Empty model structure (CompBtBs/COBRAxy): ['NH4 exchange']
Organism: an organism or community that the file does not name
1 reaction.

Boundary reactions, extracellular, leaves the system: NH3x.